One subsystem of AGORA2 Acinetobacter calcoaceticus DSM 30006 CIP 81 8, a genome-scale metabolic model of Acinetobacter calcoaceticus DSM 30006 CIP 81 8, version 2.01: 5 reactions and 3 genes.

1. Chloramphenicol Microbiota nitroreduction
   Chloramphenicol + H+ + NADPH <=> H2O + NADP+ + Nitrosochloramphenicol  (cytosol)
   Genes: 981331.3.2049.peg or 981331.3.3768.peg or 981331.3.3769.peg

2. Clonazepam Microbiota nitroreduction
   Clonazepam + 3 H+ + 3 NADPH <=> 7-Aminoclonazepam + 2 H2O + 3 NADP+  (cytosol)
   Genes: 981331.3.2049.peg or 981331.3.3768.peg or 981331.3.3769.peg

3. H+/K+ Gastric/Non-Gastric P-ATPase And ABC ATPase, periplasmatic, EC 3.6.3.10, 3.6.3.12
   ATP [cytosol] + H2O [cytosol] + potassium [periplasm] => ADP [cytosol] + H+ [periplasm] + potassium [cytosol] + phosphate [cytosol]

4. Nitrazepam Microbiota nitroreduction
   3 H+ + 3 NADPH + Nitrazepam, Benzalin, Neozepam <=> 7-Amino Nitrozepam + 2 H2O + 3 NADP+  (cytosol)
   Genes: 981331.3.2049.peg or 981331.3.3768.peg or 981331.3.3769.peg

5. NAD(P) transhydrogenase, periplasmatic, EC 1.6.1.1
   2 H+ [periplasm] + NADH [cytosol] + NADP+ [cytosol] => 2 H+ [cytosol] + NAD+ [cytosol] + NADPH [cytosol]

Genes: 981331.3.2049.peg, 981331.3.3768.peg, 981331.3.3769.peg

Subsystem: Drug metabolism